Pathway: Protein export - Ureaplasma parvum serovar 3 ATCC 27815
KEGG pathway upa03060
Organism: Ureaplasma parvum serovar 3 ATCC 27815 (Prokaryotes > Bacteria > Mycoplasmatota > Ureaplasma)
Derived from the reference map by orthology, which does not show that the pathway is active here.
Class: Genetic Information Processing > Folding, sorting and degradation

Genes
  UPA3_0258: preprotein translocase, SecY subunit [K03076]
  UPA3_0619: preprotein translocase, SecE subunit family [K03073]
  UPA3_0055: conserved hypothetical protein [K03075]
  UPA3_0507: putative lipoprotein [K12257]
  UPA3_0642: membrane protein OxaA [K03217]
  secA (UPA3_0125): preprotein translocase, SecA subunit [K03070; EC 7.4.2.8]
  ffh (UPA3_0092): signal recognition particle protein [K03106; EC 3.6.5.4]
  srpB (UPA3_0645): bacterial signal recognition particle RNA [K01983]
  ftsY (UPA3_0147): signal recognition particle-docking protein FtsY [K03110]
  UPA3_0329: conserved hypothetical protein [K03101; EC 3.4.23.36]
